Pseudomonas_SEED_model (YongNie-PKU/GSMM-models): Tyrosine metabolism
Organism: an organism or community that the file does not name
12 reactions and 15 genes.
The model file names no subsystems; reactions are grouped by the subsystem or pathway that their identifiers have in BiGG, VMH, KEGG or MetaCyc, so a group may be only a fragment of its pathway.

reaction | equation | compartment | EC | gene rule | PMID
rxn01825_c0: Homogentisate:oxygen 1,2-oxidoreductase (decyclizing) | O2 + Homogentisate <-> H+ + 4-Maleylacetoacetate | cytosol_0 | 1.13.11.5 | QKJ34388.1 | -
rxn02366_c0: 3,4-Dihydroxyphenylacetate:oxygen 2,3-oxidoreductase (decyclizing) | O2 + Homoprotocatechuate -> H+ + 5-Carboxymethyl-2-hydroxymuconic semialdehyde | cytosol_0 | 1.13.11.15 | QKJ36291.1 or QKJ36291.1 | -
rxn03055_c0: 5-carboxymethyl-2-hydroxymuconic-semialdehyde:NAD+ oxidoreductase | H2O + NAD + 5-Carboxymethyl-2-hydroxymuconic semialdehyde -> NADH + 2 H+ + 5-Carboxymethyl-2-hydroxymuconate | cytosol_0 | 1.1.1.312, 1.2.1.45, 1.2.1.60 | QKJ36290.1 | -
rxn03040_c0: 5 Carboxymethyl 2 hydroxymuconate delta2 delta4 2 oxo delta3 isomerase | 5-Carboxymethyl-2-hydroxymuconate <-> 5-Carboxy-2-oxohept-3-enedioate | cytosol_0 | 5.3.3.10 | QKJ36292.1 | -
rxn03041_c0: 5-Oxopent-3-ene-1,2,5-tricarboxylate carboxy-lyase | H+ + 5-Carboxy-2-oxohept-3-enedioate -> CO2 + 2-Hydroxyhepta-2,4-dienedioate | cytosol_0 | 4.1.1.68 | QKJ36288.1 | -
rxn02885_c0: rxn02885 | 2-Hydroxyhepta-2,4-dienedioate -> 2-Oxohept-3-enedioate | cytosol_0 | 5.3.2.M1, 5.3.3.- | QKJ36289.1 | -
rxn04706_c0: 2,4-dihydroxyhept-2-enedioate hydro-lyase | H2O + 2-Hydroxyhepta-2,4-dienedioate <-> 2,4-Dihydroxyhept-2-enedioate | cytosol_0 | 4.2.1.- | QKJ36155.1 | -
rxn01203_c0: rxn01203 | 2,4-Dihydroxyhept-2-enedioate -> Pyruvate + 4-Oxobutanoate | cytosol_0 | 4.1.2.- | QKJ36295.1 | -
rxn02883_c0: rxn02883 | 2,4-Dihydroxyhept-2-enedioate -> H2O + 2-Oxohept-3-enedioate | cytosol_0 | 4.2.1.- | QKJ36294.1 or QKJ36155.1 | -
rxn00529_c0: L tyrosine carboxy lyase tyramine forming | H+ + L-Tyrosine -> CO2 + Tyramine | cytosol_0 | 4.1.1.25, 4.1.1.28 | QKJ37563.1 | -
rxn01499_c0: 3 4 Dihydroxy L phenylalanine carboxy lyase | H+ + L-Dopa <-> CO2 + Dopamine | cytosol_0 | 4.1.1.25, 4.1.1.28 | QKJ37563.1 | -
rxn03333_c0: 3,4-Dihydroxyphenylethyleneglycol:NAD+ oxidoreductase | NAD + 3,4-Dihydroxyphenylethyleneglycol <-> NADH + H+ + 3,4-Dihydroxymandelaldehyde | cytosol_0 | 1.1.1.1 | QKJ35032.1 or QKJ37292.1 or QKJ36313.1 or QKJ34031.1 or QKJ35751.1 | -

Genes: QKJ36289.1, QKJ36295.1, QKJ34388.1, QKJ36292.1, QKJ36291.1, QKJ36290.1, QKJ37563.1, QKJ36294.1, QKJ36155.1, QKJ36288.1, QKJ35032.1, QKJ37292.1, QKJ36313.1, QKJ34031.1, QKJ35751.1